MODELID_3307911_with_groups (cnapy-org/metabolic-pathway-maps): Pyruvate metabolism
Organism: Escherichia coli str. K-12 substr. MG1655
9 reactions and 36 genes.
The model file names no subsystems; reactions are grouped by the subsystem or pathway that their identifiers have in BiGG, VMH, KEGG or MetaCyc, so a group may be only a fragment of its pathway.

1. acetate kinase, EC 2.7.2.1, 2.7.2.15
   Acetate + ATP <-> ADP + Acetyl phosphate  (cytosol)
   Genes: ackA or tdcD or purT

2. phosphotransacetylase, EC 2.3.1.8
   Acetyl-CoA + Phosphate <-> Acetyl phosphate + CoA  (cytosol)
   Genes: pta or eutD

3. oxaloacetate decarboxylase, EC 1.1.1.38, 1.1.1.40, 4.1.1.3
   H+ + Oxaloacetate -> Pyruvate + CO2  (cytosol)
   Genes: eda

4. pyruvate formate lyase, EC 2.3.1.54
   Pyruvate + CoA -> Acetyl-CoA + Formate  (cytosol)
   Genes: (pflD and pflC) or (grcA and pflA and pflB) or (pflA and tdcE) or (pflA and pflB)

5. acetaldehyde dehydrogenase (acetylating), EC 1.2.1.10
   Acetaldehyde + NAD+ + CoA <-> NADH + Acetyl-CoA + H+  (cytosol)
   Genes: mhpF or adhE

6. Formate-hydrogen lyase
   H+ + Formate -> CO2 + H2  (cytosol)
   Genes: (hyfB and hyfG and hyfH and hyfD and hyfJ and hyfI and hyfC and hyfF and hyfA and hyfE and fdhF) or (fdhF and hycE and hycC and hycB and hycD and hycF and hycG) Closed in the default model.

7. D-lactate dehydrogenase, EC 1.1.1.28
   D-Lactate + NAD+ <-> Pyruvate + H+ + NADH  (cytosol)
   Genes: dld or ldhA

8. alcohol dehydrogenase (ethanol), EC 1.1.1.1, 1.1.1.71
   Ethanol + NAD+ <-> H+ + NADH + Acetaldehyde  (cytosol)
   Genes: frmA or adhE or adhP

9. acetyl-CoA synthetase, EC 6.2.1.1
   Acetate + ATP + CoA -> Diphosphate + Acetyl-CoA + AMP  (cytosol)
   Genes: acs

Genes: pflD, pflC, grcA, pflA, pflB, tdcE, ackA, tdcD, purT, eda, pta, eutD, dld, ldhA, frmA, adhE, adhP, hyfB, hyfG, hyfH, hyfD, hyfJ, hyfI, hyfC, hyfF, hyfA, hyfE, fdhF, hycE, hycC, hycB, hycD, hycF, hycG, acs, mhpF